Inositol phosphate metabolism - Lactococcus garvieae ATCC 49156
KEGG pathway lgr00562
Organism: Lactococcus garvieae ATCC 49156 (Prokaryotes > Bacteria > Bacilli > Lactococcus)
Derived from the reference map by orthology, which does not show that the pathway is active here.
Class: Metabolism > Carbohydrate metabolism

Reactions:
  1D-myo-Inositol 3-phosphate => myo-Inositol. 1D-myo-Inositol 3-phosphate + H2O <=> myo-Inositol + Orthophosphate (R01187, EC 3.1.3.25). Catalysed by myo-inositol-1(or 4)-monophosphatase: LCGT_0337.
  Inositol 1-phosphate => myo-Inositol. Inositol 1-phosphate + H2O <=> myo-Inositol + Orthophosphate (R01185, EC 3.1.3.25). Catalysed by myo-inositol-1(or 4)-monophosphatase: LCGT_0337.
  Glycerone phosphate => D-Glyceraldehyde 3-phosphate. D-Glyceraldehyde 3-phosphate <=> Glycerone phosphate (R01015, EC 5.3.1.1). Catalysed by triosephosphate isomerase (TIM): LCGT_1282.
  myo-Inositol 4-phosphate => myo-Inositol. myo-Inositol 4-phosphate + H2O <=> myo-Inositol + Orthophosphate (R01186, EC 3.1.3.25). Catalysed by myo-inositol-1(or 4)-monophosphatase: LCGT_0337.
